One subsystem of Generated by homology with MetaCyc database (JunGeng/Microbiota-D3), a genome-scale metabolic model of Mitsuokella multacida DSM 20544: 3 reactions and 2 genes.

- 5,6-dimethylbenzimidazole + beta-nicotinate D-ribonucleotide => alpha-ribazole 5'-phosphate + nicotinate + H+ in the system. nicotinate D-ribonucleotide:5,6-dimethylbenzimidazole phospho-D-ribosyltransferase;nicotinate-nucleotide--dimethylbenzimidazole phosphoribosyltransferase (EC 2.4.2.21), encoded by cobT.
- adenosylcobinamide + ATP => adenosyl-cobinamide phosphate + ADP + H+ in the system. ATP:adenosylcobinamide phosphotransferase (EC 2.7.1.156), encoded by cobU.
- adenosyl-cobinamide phosphate + GTP + H+ => adenosylcobinamide-GDP + diphosphate in the system. adenosylcobinamide-phosphate guanylyltransferase;GTP:adenosylcobinamide-phosphate guanylyltransferase;cobinamide phosphate guanylyltransferase (EC 2.7.7.62), encoded by cobU.

Subsystem: superpathway of adenosylcobalamin salvage from cobinamide I